Pathway: Monobactam biosynthesis - Aeromonas sp. 1805
KEGG pathway aerz00261
Organism: Aeromonas sp. 1805 (Prokaryotes > Bacteria > other Gammaproteobacteria > Aeromonas)
Genes are placed on KEGG's reference pathway by orthology. The organism may not use every step.
Class: Metabolism > Biosynthesis of other secondary metabolites

Monobactams are beta-lactam antibiotics containing a monocyclic beta-lactam nucleus, which is structurally different from penicillin and cephalosporin core structures with another fused ring. This diagram shows biosynthesis of nocardicin A, a naturally occurring monobactam, via the pentapeptide formed by condensation of L-4-hydroxyphenylglycine (L-pHPG), L-arginine and L-serine. Other naturally occurring monobactams are also shown but the biosynthetic pathway is not yet fully characterized. Sulfazecin and other 3-aminomonobactamic acid derivatives are derived from serine or threonine, and tabtoxinine-beta-lactam is a phytotoxin. Aztreonam, a synthetic monobactam originally isolated as SQ 26,180 from Chromobacterium violaceum, is the first clinically used monobactam.

## Reactions
- L-Aspartate => 4-Phospho-L-aspartate. ATP + L-Aspartate <=> ADP + 4-Phospho-L-aspartate (R00480, EC 2.7.2.4). Catalysed by aspartate kinase: E5E96_04075, lysC (E5E96_20580); bifunctional aspartokinase / homoserine dehydrogenase 1: thrA (E5E96_00580); bifunctional aspartokinase / homoserine dehydrogenase 2: E5E96_10225.
- Sulfate => Adenylyl sulfate. ATP + Sulfate <=> Diphosphate + Adenylyl sulfate (R00529, EC 2.7.7.4). Catalysed by sulfate adenylyltransferase subunit 1: cysN (E5E96_03330); sulfate adenylyltransferase subunit 2: cysD (E5E96_03335).
- Pyruvate + L-Aspartate 4-semialdehyde => (2S,4S)-4-Hydroxy-2,3,4,5-tetrahydrodipicolinate. L-Aspartate 4-semialdehyde + Pyruvate <=> (2S,4S)-4-Hydroxy-2,3,4,5-tetrahydrodipicolinate + H2O (R10147, EC 4.3.3.7). Catalysed by 4-hydroxy-tetrahydrodipicolinate synthase: E5E96_04510, dapA (E5E96_11830).
- (2S,4S)-4-Hydroxy-2,3,4,5-tetrahydrodipicolinate => 2,3,4,5-Tetrahydrodipicolinate. 2,3,4,5-Tetrahydrodipicolinate + NAD+ + H2O <=> (2S,4S)-4-Hydroxy-2,3,4,5-tetrahydrodipicolinate + NADH + H+ (R04198, EC 1.17.1.8). Catalysed by 4-hydroxy-tetrahydrodipicolinate reductase: dapB (E5E96_21895).
- (2S,4S)-4-Hydroxy-2,3,4,5-tetrahydrodipicolinate => 2,3,4,5-Tetrahydrodipicolinate. 2,3,4,5-Tetrahydrodipicolinate + NADP+ + H2O <=> (2S,4S)-4-Hydroxy-2,3,4,5-tetrahydrodipicolinate + NADPH + H+ (R04199, EC 1.17.1.8). Catalysed by 4-hydroxy-tetrahydrodipicolinate reductase: dapB.

## Other genes on the map
- asd (E5E96_17425): (GenBank) aspartate-semialdehyde dehydrogenase [K00133; EC 1.2.1.11]
- E5E96_21670: aspartate-semialdehyde dehydrogenase [K00133; EC 1.2.1.11]
